xanthine and xanthosine salvage in an organism or community that the file does not name
Subsystem of C_beijerinckii_791 (DriesClose/Validation-PaRMMoSaHN), a genome-scale metabolic model of an organism or community that the file does not name. It holds 13 reactions and 7 genes.

1. Adenosine:phosphate alpha-D-ribosyltransferase (rxn01138_c0), EC 2.4.2.1
   Phosphate + Adenosine <=> Adenine + Ribose 1-phosphate  (cytosol)
   Genes: HFBJIN_09265 or HFBJIN_16220 or HFBJIN_21045

2. Deoxyadenosine:orthophosphate ribosyltransferase (rxn01859_c0), EC 2.4.2.1
   Phosphate + Deoxyadenosine <=> Adenine + deoxyribose-1-phosphate  (cytosol)
   Genes: HFBJIN_09265 or HFBJIN_16220 or HFBJIN_21045

3. Deoxyguanosine:orthophosphate ribosyltransferase (rxn01446_c0), EC 2.4.2.1
   Phosphate + Deoxyguanosine <=> Guanine + deoxyribose-1-phosphate  (cytosol)
   Genes: HFBJIN_09265 or HFBJIN_16220 or HFBJIN_21045

4. GMP:diphosphate 5-phospho-alpha-D-ribosyltransferase (rxn00915_c0), EC 2.4.2.7
   PRPP + Guanine => PPi + H+ + GMP  (cytosol)
   Genes: HFBJIN_00600 or HFBJIN_08340 or HFBJIN_12635 or HFBJIN_21745

5. guanosine:phosphate alpha-D-ribosyltransferase (rxn01548_c0), EC 2.4.2.1
   Phosphate + Guanosine <=> Ribose 1-phosphate + Guanine  (cytosol)
   Genes: HFBJIN_09265 or HFBJIN_16220 or HFBJIN_21045

6. inosine:phosphate alpha-D-ribosyltransferase (rxn01358_c0), EC 2.4.2.1
   Phosphate + Inosine <=> Ribose 1-phosphate + HYXN  (cytosol)
   Genes: HFBJIN_09265 or HFBJIN_16220 or HFBJIN_21045

7. Deoxyinosine:orthophosphate ribosyltransferase (rxn01985_c0), EC 2.4.2.1
   Phosphate + Deoxyinosine <=> HYXN + deoxyribose-1-phosphate  (cytosol)
   Genes: HFBJIN_09265 or HFBJIN_16220 or HFBJIN_21045

8. deoxyuridine:orthophosphate 2-deoxy-D-ribosyltransferase (rxn01799_c0), EC 2.4.2.1
   Phosphate + Deoxyuridine <=> Uracil + deoxyribose-1-phosphate  (cytosol)
   Genes: HFBJIN_09265 or HFBJIN_16220 or HFBJIN_21045

9. purine-nucleoside:phosphate ribosyltransferase (rxn01684_c0), EC 2.4.2.1
   Phosphate + Nebularine <=> Ribose 1-phosphate + Purine  (cytosol)
   Genes: HFBJIN_09265 or HFBJIN_16220 or HFBJIN_21045

10. N-Ribosylnicotinamide:orthophosphate ribosyltransferase (rxn01646_c0), EC 2.4.2.1
   Phosphate + N-Ribosylnicotinamide => H+ + Ribose 1-phosphate + Nicotinamide  (cytosol)
   Genes: HFBJIN_09265 or HFBJIN_16220 or HFBJIN_21045

11. Nicotinate D-ribonucleoside:orthophosphate ribosyltransferase (rxn01647_c0), EC 2.4.2.1
   Phosphate + Nicotinate D-ribonucleoside => H+ + Ribose 1-phosphate + Niacin  (cytosol)
   Genes: HFBJIN_09265 or HFBJIN_16220 or HFBJIN_21045

12. Xanthosine:orthophosphate ribosyltransferase (rxn01649_c0), EC 2.4.2.1
   Phosphate + Xanthosine => Ribose 1-phosphate + XAN  (cytosol)
   Genes: HFBJIN_09265 or HFBJIN_16220 or HFBJIN_21045

13. XMP:pyrophosphate phosphoribosyltransferase (rxn01544_c0), EC 2.4.2.22
   PRPP + XAN => PPi + H+ + XMP  (cytosol)
   Genes: HFBJIN_00600 or HFBJIN_12635 or HFBJIN_21745